Methionine and cysteine metabolism in Helicobacter pylori Hp A 4
Subsystem of AGORA2 Helicobacter pylori Hp A 4, a genome-scale metabolic model of Helicobacter pylori Hp A 4, version 2.01. It holds 13 reactions and 13 genes.
Reactions are grouped by the subsystem they have in other AGORA2 strains.

1. 3-Mercaptopyruvate Sulfurtransferase, EC 2.8.1.2
   hydrogen cyanide + 3-mercaptopyruvate => H+ + Pyruvate + thiocyanate  (cytoplasm)
   Genes: WP_001155647.1 or DV56_RS02590 or WP_000376947.1

2. L-methionine-S-oxide reductase, reversible, EC 1.8.4.13, 1.8.4.14
   L-Methionine Sulfoxide + Reduced thioredoxin <=> H2O + L-methionine + Oxidized thioredoxin  (cytoplasm)
   Genes: DV56_RS04065

3. Methionine Adenosyltransferase, EC 2.5.1.6
   ATP + H2O + L-methionine => S-Adenosyl-L-methionine + phosphate + Diphosphate  (cytoplasm)
   Genes: DV56_RS03920

4. S-adenosyl-L-methionine:S-adenosyl-L-methionine 3-amino-3-carboxypropyltransferase
   3 S-Adenosyl-L-methionine <=> 3 5-Methylthioadenosine + 4 H+ + Nicotianamine  (cytoplasm)
   Genes: WP_025446645.1

5. cysteine synthase (Thiosulfate), EC 2.5.1.47
   O-Acetyl-L-serine + Reduced thioredoxin + thiosulfate(2-) <=> Acetate + L-cysteine + H+ + Sulfite + Oxidized thioredoxin  (cytoplasm)
   Genes: WP_025446645.1

6. Cysteine Desulfhydrase, EC 4.4.1.1
   L-cysteine + H2O => Hydrogen sulfide + Ammonium + Pyruvate  (cytoplasm)
   Genes: DV56_RS03485 or WP_001242808.1

7. cysteine synthase, EC 2.5.1.47
   O-Acetyl-L-serine + Hydrogen sulfide => Acetate + L-cysteine + H+  (cytoplasm)
   Genes: 992032.3.197_8.peg

8. 3-Mercaptopyruvate:Cyanide Sulfurtransferase, EC 2.8.1.2
   3-mercaptopyruvate + Sulfite => Pyruvate + thiosulfate(2-)  (cytoplasm)
   Genes: WP_000376947.1 or WP_001155647.1 or DV56_RS02590

9. S-ribosylhomocysteine cleavage enzyme, EC 4.4.1.21
   S-Ribosyl-L-homocysteine => 4,5-dihydroxy-2,3-pentanedione + L-homocysteine  (cytoplasm)
   Genes: DV56_RS03480 or WP_000783585.1

10. Cystathionine Beta-Synthase, EC 4.2.1.22
   L-homocysteine + L-serine => L-cystathionine + H2O  (cytoplasm)
   Genes: 992032.3.197_8.peg

11. Cystathionine G-Lyase, EC 4.4.1.1
   L-cystathionine + H2O => 2-Oxobutanoate + L-cysteine + Ammonium  (cytoplasm)
   Genes: DV56_RS03485

12. Serine acetyltransferase (EC 2.3.1.30)
   Acetyl-CoA + L-serine => O-Acetyl-L-serine + CoA  (cytoplasm)
   Genes: 992032.3.1305_1.peg

13. L-Serine Ammonia-Lyase Ec:4.3.1.17
   L-serine => Ammonium + Pyruvate  (cytoplasm)
   Genes: DV56_RS03595 and DV56_RS03595